One subsystem of Path2Models BMID000000142459, a genome-scale metabolic model of Octadecabacter arcticus 238: 2 reactions and 1 gene.
The model assigns no subsystems; reactions are grouped by the KEGG pathway of their KEGG reaction, so a group may be only a fragment of its pathway. Arrows are two-way because the pipeline did not curate directions.

1. trans-2-Methyl-5-isopropylhexa-2,5-dienoyl-CoA hydro-lyase, EC 4.2.1.17
   3-Hydroxy-2,6-dimethyl-5-methylene-heptanoyl-CoA <-> trans-2-Methyl-5-isopropylhexa-2,5-dienoyl-CoA + H2O  (intracellular)
   Genes: OA238_c33070

2. cis-2-Methyl-5-isopropylhexa-2,5-dienoyl-CoA hydro-lyase, EC 4.2.1.17
   3-Hydroxy-2,6-dimethyl-5-methylene-heptanoyl-CoA <-> cis-2-Methyl-5-isopropylhexa-2,5-dienoyl-CoA + H2O  (intracellular)
   Genes: OA238_c33070

Subsystem: Limonene and pinene degradation